AGORA2 Pseudomonas psychrophila HA 4: Fatty acid oxidation
Organism: Pseudomonas psychrophila HA 4
8 reactions and 10 genes.
Reactions are grouped by the subsystem they have in other AGORA2 strains.

- Acetyl-CoA + Butanoyl-CoA <=> 3-Oxohexanoyl-CoA + Coenzyme A in the cytoplasm. acetyl-CoA C-acyltransferase (butanoyl-CoA) (r) (EC 2.3.1.16), encoded by B347_RS0105770 or B347_RS0112470 or B347_RS0103010 or B347_RS0103270 or B347_RS0105460 or B347_RS0103365 or B347_RS0105770 or B347_RS0105460 or B347_RS0112470 or B347_RS0103010 or B347_RS0103270. MetaNetX MNXR343.
- Acetyl-CoA + Hexanoyl-CoA (n-C6:0CoA) <=> 3-Oxooctanoyl-CoA + Coenzyme A in the cytoplasm. acetyl-CoA C-acyltransferase (hexanoyl-CoA) (r) (EC 2.3.1.16), encoded by B347_RS0105770 or B347_RS0112470 or B347_RS0103010 or B347_RS0103270 or B347_RS0105460 or B347_RS0103365. MetaNetX MNXR344.
- Acetyl-CoA + Octanoyl-CoA (n-C8:0CoA) <=> 3-Oxodecanoyl-CoA + Coenzyme A in the cytoplasm. acetyl-CoA C-acyltransferase (octanoyl-CoA) (r) (EC 2.3.1.16), encoded by B347_RS0105770 or B347_RS0103010 or B347_RS0112470 or B347_RS0103270 or B347_RS0103365 or B347_RS0105460. MetaNetX MNXR345.
- Acetyl-CoA + Decanoyl-CoA (n-C10:0CoA) <=> 3-Oxododecanoyl-CoA + Coenzyme A in the cytoplasm. acetyl-CoA C-acyltransferase (decanoyl-CoA) (r) (EC 2.3.1.16), encoded by B347_RS0105770 or B347_RS0105460 or B347_RS0103365 or B347_RS0103010 or B347_RS0112470 or B347_RS0103270. MetaNetX MNXR346.
- Acetyl-CoA + Dodecanoyl-CoA (n-C12:0CoA) <=> 3-Oxotetradecanoyl-CoA + Coenzyme A in the cytoplasm. acetyl-CoA C-acyltransferase (dodecanoyl-CoA) (r) (EC 2.3.1.16), encoded by B347_RS0103270 or B347_RS0103010 or B347_RS0112470 or B347_RS0103365 or B347_RS0105460 or B347_RS0105770. MetaNetX MNXR347.
- Acetyl-CoA + Tetradecanoyl-CoA (n-C14:0CoA) <=> 3-oxopalmitoyl-CoA(4-) + Coenzyme A in the cytoplasm. acetyl-CoA C-acyltransferase (tetradecanoyl-CoA) (r) (EC 2.3.1.16), encoded by B347_RS0105770 or B347_RS0103270 or B347_RS0112470 or B347_RS0103010 or B347_RS0105460 or B347_RS0103365. MetaNetX MNXR348.
- acyl carrier protein + Acetyl-CoA <=> Acetyl-ACP + Coenzyme A in the cytoplasm. Acetyl Coenzyme A Acp Transacylase (EC 2.3.1.38), encoded by B347_RS0118915 and (B347_RS0115165 or B347_RS0111985). MetaNetX MNXR35617.
- acyl carrier protein + Malonyl-CoA <=> Coenzyme A + Malonyl-[acyl-carrier protein] in the cytoplasm. Malonyl Coenzyme A-Acp Transacylase (EC 2.3.1.85), encoded by B347_RS0118930. MetaNetX MNXR35619.